One subsystem of filtered-Reactions.tbl (DriesClose/Validation-PaRMMoSaHN), a genome-scale metabolic model of an organism or community that the file does not name: 19 reactions and 6 genes.

1. acetyl-CoA:phosphate acetyltransferase, EC 2.3.1.8
   Phosphate + Acetyl-CoA ⇌ CoA + Acetylphosphate  (cytosol)
   Genes: NOEMGP_01585

2. ATP:acetate phosphotransferase, EC 2.7.2.1
   ATP + Acetate ⇌ ADP + Acetylphosphate  (cytosol)
   Genes: NOEMGP_01590

3. Ethanol:NAD+ oxidoreductase, EC 1.1.1.1
   NAD + Ethanol ⇌ H+ + NADH + Acetaldehyde  (cytosol)
   Genes: NOEMGP_11310 or NOEMGP_12045

4. Glycerol:NAD+ oxidoreductase, EC 1.1.1.1
   NAD + Glycerol ⇌ H+ + NADH + D-Glyceraldehyde  (cytosol)
   Genes: NOEMGP_11310 or NOEMGP_12045

5. Retinol:NAD+ oxidoreductase, EC 1.1.1.1
   NAD + Retinol ⇌ H+ + NADH + Retinal  (cytosol)
   Genes: NOEMGP_11310 or NOEMGP_12045

6. Propane-1,3-diol:NAD+ 1-oxidoreductase, EC 1.1.1.1
   H+ + NADH + Propanal ⇌ NAD + Optal  (cytosol)
   Genes: NOEMGP_07960 or NOEMGP_11310 or NOEMGP_12045 or NOEMGP_14250

7. Phenylethylalcohol:NAD+ oxidoreductase, EC 1.1.1.1
   NAD + 2-phenylethanol ⇌ H+ + NADH + alpha-Tolualdehyde  (cytosol)
   Genes: NOEMGP_11310 or NOEMGP_12045

8. 4-Hydroxyphenylethanol:NAD+ oxidoreductase, EC 1.1.1.1
   NAD + Tyrosol ⇌ H+ + NADH + 4-Hydroxyphenylacetaldehyde  (cytosol)
   Genes: NOEMGP_11310 or NOEMGP_12045

9. rxn03282, EC 1.1.1.1
   NAD + 5beta-Cholestane-3alpha,7alpha,26-triol ⇌ H+ + NADH + 3alpha,7alpha-Dihydroxy-5beta-cholestan-26-al  (cytosol)
   Genes: NOEMGP_11310 or NOEMGP_12045

10. 3,4-Dihydroxyphenylethyleneglycol:NAD+ oxidoreductase, EC 1.1.1.1
   NAD + 3,4-Dihydroxyphenylethyleneglycol ⇌ H+ + NADH + 3,4-Dihydroxymandelaldehyde  (cytosol)
   Genes: NOEMGP_11310 or NOEMGP_12045

11. 3-Methylbutanol:NAD(P) oxidoreductase, EC 1.1.1.1
   NAD + Isoamyl alcohol ⇌ H+ + NADH + 3-Methylbutanal  (cytosol)
   Genes: NOEMGP_11310 or NOEMGP_12045

12. 1-hydroxymethylnaphthalene:NAD+ oxidoreductase, EC 1.1.1.1
   NAD + 1-Naphthalenemethanol ⇌ H+ + NADH + 1-Naphthaldehyde  (cytosol)
   Genes: NOEMGP_11310 or NOEMGP_12045

13. (2-naphthyl)methanol:NAD+ oxidoreductase, EC 1.1.1.1
   NAD + (2-Naphthyl)methanol ⇌ H+ + NADH + 2-Naphthaldehyde  (cytosol)
   Genes: NOEMGP_11310 or NOEMGP_12045

14. Trichloroethanol:NAD+ oxidoreductase, EC 1.1.1.1
   H+ + NADH + Chloral hydrate → H2O + NAD + Trichloroethanol  (cytosol)
   Genes: NOEMGP_11310 or NOEMGP_12045

15. alcophosphamide:NAD+ oxidoreductase, EC 1.1.1.1
   H+ + NADH + Aldophosphamide ⇌ NAD + Alcophosphamide  (cytosol)
   Genes: NOEMGP_11310 or NOEMGP_12045

16. 2-phenyl-1,3-propanediol monocarbamate:NAD+ oxidoreductase, EC 1.1.1.1
   NAD + 2-Phenyl-1,3-propanediol monocarbamate ⇌ H+ + NADH + 3-Carbamoyl-2-phenylpropionaldehyde  (cytosol)
   Genes: NOEMGP_11310 or NOEMGP_12045

17. 4-hydroxy-5-phenyltetrahydro-1,3-oxazin-2-one:NAD+ oxidoreductase, EC 1.1.1.1
   NAD + 4-Hydroxy-5-phenyltetrahydro-1,3-oxazin-2-one ⇌ H+ + NADH + 5-Phenyl-1,3-oxazinane-2,4-dione  (cytosol)
   Genes: NOEMGP_11310 or NOEMGP_12045

18. trans-3-Chloro-2-propene-1-ol:NAD+ oxidoreductase, EC 1.1.1.1
   NAD + trans-3-Chloro-2-propene-1-ol ⇌ H+ + NADH + 3-Chloroallyl aldehyde  (cytosol)
   Genes: NOEMGP_11310 or NOEMGP_12045

19. cis-3-Chloro-2-propene-1-ol:NAD+ oxidoreductase, EC 1.1.1.1
   NAD + cis-3-Chloro-2-propene-1-ol ⇌ H+ + NADH + cis-3-Chloroallyl aldehyde  (cytosol)
   Genes: NOEMGP_11310 or NOEMGP_12045

Subsystem: acetylene degradation